# De Novo Triacylglycerol Biosynthesis TG(16:0/20:3(8Z,11Z,14Z)/24:1(15Z)) (SMP0032812, PW033712)

Organism: Homo sapiens
Category: Metabolic

## Reactions
1. NADH + Dihydroxyacetone phosphate + Hydrogen Ion => NAD + Glycerol 3-phosphate; enzyme: Glycerol-3-phosphate dehydrogenase [NAD(+)], cytoplasmic (GPD1)
2. Palmityl-CoA + Glycerol 3-phosphate => Coenzyme A + LPA(16:0/0:0); enzyme: Glycerol-3-phosphate acyltransferase 1, mitochondrial (GPAM)
3. Dihomo-gamma-Linolenoyl-CoA + LPA(16:0/0:0) => Coenzyme A + PA(16:0/20:3(8Z,11Z,14Z)); enzyme: 1-acyl-sn-glycerol-3-phosphate acyltransferase alpha (AGPAT1)
4. Water + PA(16:0/20:3(8Z,11Z,14Z)) => DG(16:0/20:3(8Z,11Z,14Z)/0:0) + Phosphate; enzyme: Phosphatidate phosphatase LPIN1 (LPIN1)
5. Nervonoyl-CoA + DG(16:0/20:3(8Z,11Z,14Z)/0:0) => Coenzyme A + TG(16:0/20:3(8Z,11Z,14Z)/24:1(15Z)); enzyme: Diacylglycerol O-acyltransferase 1 (DGAT1)

## Linked pathways
Glycolysis via Dihydroxyacetone phosphate

## Proteins
Glycerol-3-phosphate acyltransferase 1, mitochondrial (GPAM, Q9HCL2); Glycerol-3-phosphate dehydrogenase [NAD(+)], cytoplasmic (GPD1, P21695); 1-acyl-sn-glycerol-3-phosphate acyltransferase alpha (AGPAT1, Q99943); Diacylglycerol O-acyltransferase 1 (DGAT1, O75907); Phosphatidate phosphatase LPIN1 (LPIN1, Q14693)

## Metabolites
Coenzyme A; DG(16:0/20:3(8Z,11Z,14Z)/0:0); Dihomo-gamma-Linolenoyl-CoA; Dihydroxyacetone phosphate; Glycerol 3-phosphate; Hydrogen Ion; LPA(16:0/0:0); NAD; NADH; Nervonoyl-CoA; PA(16:0/20:3(8Z,11Z,14Z)); Palmityl-CoA; Phosphate; TG(16:0/20:3(8Z,11Z,14Z)/24:1(15Z)); Water

## Summary
A triglyceride (TG, triacylglycerol, TAG, or triacylglyceride) is an ester derived from glycerol and three fatty acids. Triglycerides are the main constituents of body fat in humans and other animals, as well as vegetable fat. They are also present in the blood to enable the bidirectional transference of adipose fat and blood glucose from the liver, and are a major component of human skin oils. (Wikipedia) De novo biosynthesis of triglycerides is also known as the phosphatidic acid pathway, and it is mainly associated with the liver and adipose tissue. All membrane-localized enzymes are coloured dark green in the image. First, dihydroxyacetone phosphate (or glycerone phosphate) from glycolysis is used by the cytosolic enzyme glycerol-3-phosphate dehydrogenase [NAD(+)] to synthesize sn-glycerol 3-phosphate. Second, the mitochondrial outer membrane enzyme glycerol-3-phosphate acyltransferase esterifies an acyl-group to the sn-1 position of sn-glycerol 3-phosphate to form 1-acyl-sn-glycerol 3-phosphate (lysophosphatidic acid or LPA). The next three steps are localized to the endoplasmic reticulum membrane. The enzyme 1-acyl-sn-glycerol-3-phosphate acyltransferase converts LPA into phosphatidic acid (1,2-diacyl-sn-glycerol 3-phosphate) by esterifying an acyl-group to the sn-2 position of the glycerol backbone. Next, magnesium-dependent phosphatidate phosphatase catalyzes the conversion of phosphatidic acid into diacylglycerol. Last, the enzyme diacylglycerol O-acyltransferase synthesizes triacylglycerol from diacylglycerol and a fatty acyl-CoA.

## References
PMID 18238778, PMID 21873652, PMID 16214399, PMID 8944226, PMID 24549054, PMID 7772607, PMID 14702039, PMID 17974005